Microbial metabolism in diverse environments - Amycolatopsis mongoliensis (part 3 of 3)
KEGG pathway amog01120
Organism: Amycolatopsis mongoliensis (Prokaryotes > Bacteria > Actinomycetota > Amycolatopsis)
The steps and any description are KEGG's general ones. This genome's genes are matched to them by orthology.

Further reactions
3-[(3aS,4S,7aS)-7a-Methyl-1,5-dioxo-octahydro-1H-inden-4-yl]propanoate <=> 3-[(3aS,4S,7aS)-7a-Methyl-1,5-dioxo-octahydro-1H-inden-4-yl]propanoyl-CoA. ATP + 3-[(3aS,4S,7aS)-7a-Methyl-1,5-dioxo-octahydro-1H-inden-4-yl]propanoate + CoA <=> AMP + Diphosphate + 3-[(3aS,4S,7aS)-7a-Methyl-1,5-dioxo-octahydro-1H-inden-4-yl]propanoyl-CoA (R10769, EC 6.2.1.41). Catalysed by HIP---CoA ligase: QRX60_34270.
3-[(3aS,4S,7aS)-7a-Methyl-1,5-dioxo-octahydro-1H-inden-4-yl]propanoyl-CoA <=> 3-[(3aS,4S,5R,7aS)-5-Hydroxy-7a-methyl-1-oxooctahydro-1H-inden-4-yl]propanoyl-CoA (R13475, EC 1.1.-.-). Catalysed by hydroxylacyl dehydrogenase: QRX60_34260.
Pectin <=> Pectate. Pectin + n H2O <=> n Methanol + Pectate (R02362, EC 3.1.1.11). Catalysed by pectinesterase: QRX60_36390.
Pectate <=> 4-(4-Deoxy-alpha-D-gluc-4-enuronosyl)-D-galacturonate. Pectate <=> 4-(4-Deoxy-alpha-D-gluc-4-enuronosyl)-D-galacturonate + Pectate (R02361, EC 4.2.2.2). Catalysed by pectate lyase: QRX60_36335, QRX60_36380; pectate lyase: QRX60_36385.
L-Rhamnose <=> L-Rhamnulose (R02437, EC 5.3.1.14). Catalysed by L-rhamnose isomerase / sugar isomerase: rhaI (QRX60_37050).
L-Rhamnulose <=> L-Rhamnulose 1-phosphate. ATP + L-Rhamnulose <=> ADP + L-Rhamnulose 1-phosphate (R03014, EC 2.7.1.5). Catalysed by rhamnulokinase: QRX60_37065.
(S)-Lactate <=> Pyruvate. (S)-Lactate + NAD+ <=> Pyruvate + NADH + H+ (R00703, EC 1.1.1.27). Catalysed by L-lactate dehydrogenase: QRX60_44255.
D-Mannonate <=> D-Fructuronate. D-Mannonate + NAD+ <=> D-Fructuronate + NADH + H+ (R02454, EC 1.1.1.57). Catalysed by fructuronate reductase: QRX60_43805, QRX60_44125.
epsilon-Caprolactone <=> 6-Hydroxyhexanoic acid. epsilon-Caprolactone + H2O <=> 6-Hydroxyhexanoic acid (R03751, EC 3.1.1.17). Catalysed by gluconolactonase: QRX60_01700.
4-Hydroxyphenylacetate <=> 3,4-Dihydroxyphenylacetate. 4-Hydroxyphenylacetate + Oxygen + NADH + H+ <=> 3,4-Dihydroxyphenylacetate + NAD+ + H2O (R02698, EC 1.14.14.9). Catalysed by 4-hydroxyphenylacetate 3-monooxygenase: QRX60_28975; flavin reductase (NADH): QRX60_45055.
N-Succinyl-LL-2,6-diaminoheptanedioate <=> LL-2,6-Diaminoheptanedioate. N-Succinyl-LL-2,6-diaminoheptanedioate + H2O <=> Succinate + LL-2,6-Diaminoheptanedioate (R02734, EC 3.5.1.18). Catalysed by succinyl-diaminopimelate desuccinylase: dapE (QRX60_06115).
LL-2,6-Diaminoheptanedioate <=> meso-2,6-Diaminoheptanedioate (R02735, EC 5.1.1.7). Catalysed by diaminopimelate epimerase: dapF (QRX60_25605).
meso-2,6-Diaminoheptanedioate <=> L-Lysine. meso-2,6-Diaminoheptanedioate <=> L-Lysine + CO2 (R00451, EC 4.1.1.20). Catalysed by diaminopimelate decarboxylase: QRX60_03970, lysA (QRX60_13640), lysA (QRX60_20465), QRX60_40360.
L-Fuculose 1-phosphate <=> (S)-Lactaldehyde + Glycerone phosphate. L-Fuculose 1-phosphate <=> Glycerone phosphate + (S)-Lactaldehyde (R02262, EC 4.1.2.17). Catalysed by L-fuculose-phosphate aldolase: QRX60_14915, QRX60_34420.
D-Fructose <=> D-Fructose 1-phosphate. Protein N(pi)-phospho-L-histidine + D-Fructose <=> Protein histidine + D-Fructose 1-phosphate (R03232, EC 2.7.1.202). Catalysed by fructose PTS system EIIA component: QRX60_36695; fructose PTS system EIIBC or EIIC component: QRX60_36690.
2-Carboxy-2,5-dihydro-5-oxofuran-2-acetate <=> 3-Carboxy-cis,cis-muconate (R03307, EC 5.5.1.2). Catalysed by 3-carboxy-cis,cis-muconate cycloisomerase: QRX60_09610.
2-Carboxy-2,5-dihydro-5-oxofuran-2-acetate <=> 2-Oxo-2,3-dihydrofuran-5-acetate. 2-Carboxy-2,5-dihydro-5-oxofuran-2-acetate <=> 2-Oxo-2,3-dihydrofuran-5-acetate + CO2 (R03470, EC 4.1.1.44). Catalysed by 4-carboxymuconolactone decarboxylase: pcaC (QRX60_01390), QRX60_04675, QRX60_32725, QRX60_40105, QRX60_44925, QRX60_47430.
D-Allose 6-phosphate <=> D-Allulose 6-phosphate (R09030, EC 5.3.1.6). Catalysed by ribose 5-phosphate isomerase B: QRX60_50805.
3-Hydroxy-3-(4-methylpent-3-en-1-yl)glutaryl-CoA <=> 7-Methyl-3-oxo-6-octenoyl-CoA. 3-Hydroxy-3-(4-methylpent-3-en-1-yl)glutaryl-CoA <=> 7-Methyl-3-oxo-6-octenoyl-CoA + Acetate (R08090, EC 4.1.3.4). Catalysed by hydroxymethylglutaryl-CoA lyase: QRX60_06425, QRX60_32415, QRX60_45615.
7-Methyl-3-oxo-6-octenoyl-CoA <=> 5-Methylhex-4-enoyl-CoA + Acetyl-CoA. 7-Methyl-3-oxo-6-octenoyl-CoA + CoA <=> 5-Methylhex-4-enoyl-CoA + Acetyl-CoA (R08091, EC 2.3.1.16). Catalysed by acetyl-CoA acyltransferase: QRX60_26505, QRX60_26950, QRX60_34255, QRX60_37475.
(2E)-5-Methylhexa-2,4-dienoyl-CoA <=> 3-Hydroxy-5-methylhex-4-enoyl-CoA. (2E)-5-Methylhexa-2,4-dienoyl-CoA + H2O <=> 3-Hydroxy-5-methylhex-4-enoyl-CoA (R08093, EC 4.2.1.17). Catalysed by enoyl-CoA hydratase: QRX60_02770, QRX60_08530, QRX60_28420, QRX60_45365; 3-hydroxyacyl-CoA dehydrogenase / enoyl-CoA hydratase / 3-hydroxybutyryl-CoA epimerase: QRX60_20055.
3-Hydroxy-5-methylhex-4-enoyl-CoA <=> 5-Methyl-3-oxo-4-hexenoyl-CoA. 3-Hydroxy-5-methylhex-4-enoyl-CoA + NAD+ <=> 5-Methyl-3-oxo-4-hexenoyl-CoA + NADH + H+ (R08094, EC 1.1.1.35). Catalysed by 3-hydroxyacyl-CoA dehydrogenase / enoyl-CoA hydratase / 3-hydroxybutyryl-CoA epimerase: QRX60_20055.
5-Methyl-3-oxo-4-hexenoyl-CoA <=> 3-Methylcrotonyl-CoA. 5-Methyl-3-oxo-4-hexenoyl-CoA + CoA <=> 3-Methylcrotonyl-CoA + Acetyl-CoA (R08095, EC 2.3.1.16). Catalysed by acetyl-CoA acyltransferase: QRX60_26505, QRX60_26950, QRX60_34255, QRX60_37475.
4-Hydroxyphenylglyoxylate <=> 4-Hydroxybenzaldehyde. 4-Hydroxyphenylglyoxylate <=> 4-Hydroxybenzaldehyde + CO2 (R02672, EC 4.1.1.7). Catalysed by benzoylformate decarboxylase: mdlC (QRX60_16010), mdlC (QRX60_16690), QRX60_44250, mdlC (QRX60_45840).
2-Chloromaleylacetate <=> 2-Maleylacetate. 2-Chloromaleylacetate + NADH <=> 2-Maleylacetate + NAD+ + Cl- (R05355, EC 1.3.1.32). Catalysed by maleylacetate reductase: QRX60_44360.
O-Phospho-L-serine <=> 3-Phosphonooxypyruvate. O-Phospho-L-serine + 2-Oxoglutarate <=> 3-Phosphonooxypyruvate + L-Glutamate (R04173, EC 2.6.1.52). Catalysed by phosphoserine aminotransferase: serC (QRX60_16400).
2,3,4,5-Tetrahydrodipicolinate <=> (2S,4S)-4-Hydroxy-2,3,4,5-tetrahydrodipicolinate. 2,3,4,5-Tetrahydrodipicolinate + NAD+ + H2O <=> (2S,4S)-4-Hydroxy-2,3,4,5-tetrahydrodipicolinate + NADH + H+ (R04198, EC 1.17.1.8). Catalysed by 4-hydroxy-tetrahydrodipicolinate reductase: dapB (QRX60_48515).
2,3,4,5-Tetrahydrodipicolinate <=> (2S,4S)-4-Hydroxy-2,3,4,5-tetrahydrodipicolinate. 2,3,4,5-Tetrahydrodipicolinate + NADP+ + H2O <=> (2S,4S)-4-Hydroxy-2,3,4,5-tetrahydrodipicolinate + NADPH + H+ (R04199, EC 1.17.1.8). Catalysed by 4-hydroxy-tetrahydrodipicolinate reductase: dapB.
Protoanemonin <=> cis-Acetylacrylate. Protoanemonin + H2O <=> cis-Acetylacrylate (R05510, EC 3.1.1.45). Catalysed by carboxymethylenebutenolidase: QRX60_12615, QRX60_39080.
2-Pyrone-4,6-dicarboxylate <=> (1E)-4-Oxobut-1-ene-1,2,4-tricarboxylate. 2-Pyrone-4,6-dicarboxylate + H2O <=> (1E)-4-Oxobut-1-ene-1,2,4-tricarboxylate (R04277, EC 3.1.1.57). Catalysed by 2-pyrone-4,6-dicarboxylate lactonase: QRX60_22205, QRX60_32600.
2-Bromomaleylacetate <=> 2-Maleylacetate. 2-Bromomaleylacetate + NADH + H+ <=> 2-Maleylacetate + NAD+ + Bromide (R07781, EC 1.3.1.32). Catalysed by maleylacetate reductase: QRX60_44360.
2,3,4,5-Tetrahydrodipicolinate <=> N-Succinyl-2-L-amino-6-oxoheptanedioate. Succinyl-CoA + 2,3,4,5-Tetrahydrodipicolinate + H2O <=> CoA + N-Succinyl-2-L-amino-6-oxoheptanedioate (R04365, EC 2.3.1.117). Catalysed by 2,3,4,5-tetrahydropyridine-2,6-dicarboxylate N-succinyltransferase: dapD (QRX60_06125).
N-Succinyl-LL-2,6-diaminoheptanedioate <=> N-Succinyl-2-L-amino-6-oxoheptanedioate. N-Succinyl-LL-2,6-diaminoheptanedioate + 2-Oxoglutarate <=> N-Succinyl-2-L-amino-6-oxoheptanedioate + L-Glutamate (R04475, EC 2.6.1.17). Catalysed by acetylornithine/N-succinyldiaminopimelate aminotransferase: QRX60_47035; N-succinyldiaminopimelate aminotransferase: QRX60_09160.
4-Carboxy-4-hydroxy-2-oxoadipate <=> (1E,3E)-4-Hydroxybuta-1,3-diene-1,2,4-tricarboxylate. 4-Carboxy-4-hydroxy-2-oxoadipate <=> (1E)-4-Oxobut-1-ene-1,2,4-tricarboxylate + H2O (R04478, EC 4.2.1.83). Catalysed by 4-oxalmesaconate hydratase: QRX60_32595.
(1E,3E)-4-Hydroxybuta-1,3-diene-1,2,4-tricarboxylate <=> (1E)-4-Oxobut-1-ene-1,2,4-tricarboxylate. (1E)-4-Oxobut-1-ene-1,2,4-tricarboxylate <=> (1E,3E)-4-Hydroxybuta-1,3-diene-1,2,4-tricarboxylate (R07839, EC 5.3.2.8). Catalysed by 4-oxalomesaconate tautomerase: QRX60_32785.
cis-4-Carboxymethylenebut-2-en-4-olide <=> 2-Maleylacetate. cis-4-Carboxymethylenebut-2-en-4-olide + H2O <=> 2-Maleylacetate (R03893, EC 3.1.1.45). Catalysed by carboxymethylenebutenolidase: QRX60_12615, QRX60_39080.
3-Sulfocatechol <=> 2-Hydroxymuconate. 3-Sulfocatechol + Oxygen + H2O <=> 2-Hydroxymuconate + Sulfite (R07795, EC 1.13.11.2). Catalysed by catechol 2,3-dioxygenase: QRX60_28960.
1,2-Dichloroethane <=> 2-Chloroethanol. 1,2-Dichloroethane + H2O <=> 2-Chloroethanol + Hydrochloric acid (R05284, EC 3.8.1.5). Catalysed by haloalkane dehalogenase: QRX60_10475, QRX60_49005, QRX60_50765.
Chloroacetaldehyde <=> Chloroacetic acid. Chloroacetaldehyde + NAD+ + H2O <=> Chloroacetic acid + NADH + H+ (R05286, EC 1.2.1.3). Catalysed by aldehyde dehydrogenase (NAD+): QRX60_06880, QRX60_23400, QRX60_45415, QRX60_45500.
Chloroacetic acid <=> Glycolate. Chloroacetic acid + H2O <=> Glycolate + Hydrochloric acid (R05287, EC 3.8.1.2, 3.8.1.3). Catalysed by 2-haloacid dehalogenase: QRX60_09050, QRX60_37525; haloacetate dehalogenase: QRX60_09225.
trans-1,3-Dichloropropene <=> trans-3-Chloro-2-propene-1-ol. trans-1,3-Dichloropropene + H2O <=> trans-3-Chloro-2-propene-1-ol + Hydrochloric acid (R05367, EC 3.8.1.5). Catalysed by haloalkane dehalogenase: QRX60_10475, QRX60_49005, QRX60_50765.
trans-3-Chloro-2-propene-1-ol <=> trans-3-Chloroallyl aldehyde. trans-3-Chloro-2-propene-1-ol + NAD+ <=> trans-3-Chloroallyl aldehyde + NADH + H+ (R05233, EC 1.1.1.1). Catalysed by S-(hydroxymethyl)glutathione dehydrogenase / alcohol dehydrogenase: QRX60_45420, QRX60_45495; alcohol dehydrogenase, propanol-preferring: QRX60_16755, QRX60_23105, QRX60_41450.
trans-3-Chloroallyl aldehyde <=> trans-3-Chloroacrylic acid. trans-3-Chloroallyl aldehyde + H2O <=> trans-3-Chloroacrylic acid + 2 H+ (R05237, EC 1.2.1.3). Catalysed by aldehyde dehydrogenase (NAD+): QRX60_06880, QRX60_23400, QRX60_45415, QRX60_45500.
cis-1,3-Dichloropropene <=> cis-3-Chloro-2-propene-1-ol. cis-1,3-Dichloropropene + H2O <=> cis-3-Chloro-2-propene-1-ol + Hydrochloric acid (R05368, EC 3.8.1.5). Catalysed by haloalkane dehalogenase: QRX60_10475, QRX60_49005, QRX60_50765.
cis-3-Chloro-2-propene-1-ol <=> cis-3-Chloroallyl aldehyde. cis-3-Chloro-2-propene-1-ol + NAD+ <=> cis-3-Chloroallyl aldehyde + NADH + H+ (R05234, EC 1.1.1.1). Catalysed by S-(hydroxymethyl)glutathione dehydrogenase / alcohol dehydrogenase: QRX60_45420, QRX60_45495; alcohol dehydrogenase, propanol-preferring: QRX60_16755, QRX60_23105, QRX60_41450.
cis-3-Chloroallyl aldehyde <=> cis-3-Chloroacrylic acid. cis-3-Chloroallyl aldehyde + H2O <=> cis-3-Chloroacrylic acid + 2 H+ (R05238, EC 1.2.1.3). Catalysed by aldehyde dehydrogenase (NAD+): QRX60_06880, QRX60_23400, QRX60_45415, QRX60_45500.
1,3,4,6-Tetrachloro-1,4-cyclohexadiene <=> 2,4,5-Trichloro-2,5-cyclohexadiene-1-ol. 1,3,4,6-Tetrachloro-1,4-cyclohexadiene + H2O <=> 2,4,5-Trichloro-2,5-cyclohexadiene-1-ol + Hydrochloric acid (R05369, EC 3.8.1.5). Catalysed by haloalkane dehalogenase: QRX60_10475, QRX60_49005, QRX60_50765.
2,4,5-Trichloro-2,5-cyclohexadiene-1-ol <=> 2,5-Dichloro-2,5-cyclohexadiene-1,4-diol. 2,4,5-Trichloro-2,5-cyclohexadiene-1-ol + H2O <=> 2,5-Dichloro-2,5-cyclohexadiene-1,4-diol + Hydrochloric acid (R05370, EC 3.8.1.5). Catalysed by haloalkane dehalogenase: QRX60_10475, QRX60_49005, QRX60_50765.
2,4-Dichlorophenol <=> 3,5-Dichlorocatechol. 2,4-Dichlorophenol + Oxygen + NADPH + H+ <=> 3,5-Dichlorocatechol + NADP+ + H2O (R03997, EC 1.14.13.20). Catalysed by 2,4-dichlorophenol 6-monooxygenase: QRX60_46765.
3-Vinylcatechol <=> 2-Hydroxy-6-oxoocta-2,4,7-trienoate. 3-Vinylcatechol + Oxygen <=> 2-Hydroxy-6-oxoocta-2,4,7-trienoate (R05404, EC 1.13.11.2). Catalysed by catechol 2,3-dioxygenase: QRX60_28960.
Phenylacetaldehyde <=> Phenylacetic acid. Phenylacetaldehyde + NAD+ + H2O <=> Phenylacetic acid + NADH + H+ (R02536, EC 1.2.1.39). Catalysed by phenylacetaldehyde dehydrogenase: QRX60_44960.
Benzoylacetyl-CoA <=> Benzoyl-CoA. Benzoylacetyl-CoA + CoA <=> Benzoyl-CoA + Acetyl-CoA (R05506, EC 2.3.1.16). Catalysed by acetyl-CoA acyltransferase: QRX60_26505, QRX60_26950, QRX60_34255, QRX60_37475.
3-(2,3-Dihydroxyphenyl)propanoate <=> 2-Hydroxy-6-oxonona-2,4-diene-1,9-dioate. 3-(2,3-Dihydroxyphenyl)propanoate + Oxygen <=> 2-Hydroxy-6-oxonona-2,4-diene-1,9-dioate (R04376, EC 1.13.11.16). Catalysed by 2,3-dihydroxyphenylpropionate 1,2-dioxygenase: QRX60_28945.
3-(3-Hydroxyphenyl)propanoic acid <=> 3-(2,3-Dihydroxyphenyl)propanoate. 3-(3-Hydroxyphenyl)propanoic acid + Oxygen + NADH + H+ <=> 3-(2,3-Dihydroxyphenyl)propanoate + H2O + NAD+ (R06786, EC 1.14.13.127). Catalysed by 3-(3-hydroxy-phenyl)propionate hydroxylase: QRX60_40485, QRX60_44840, QRX60_44990.
Phenylpropanoate <=> cis-3-(Carboxy-ethyl)-3,5-cyclo-hexadiene-1,2-diol. Phenylpropanoate + Oxygen + NADH + H+ <=> cis-3-(Carboxy-ethyl)-3,5-cyclo-hexadiene-1,2-diol + NAD+ (R06782, EC 1.14.12.19). Catalysed by 3-phenylpropionate/trans-cinnamate dioxygenase ferredoxin reductase component: QRX60_01565, QRX60_09300, QRX60_36045; 3-phenylpropionate/trans-cinnamate dioxygenase ferredoxin component: QRX60_19475, QRX60_21850.
2,4,6-Trichlorophenol <=> 2,6-Dichloro-p-benzoquinone. 2,4,6-Trichlorophenol + FADH2 + Oxygen <=> 2,6-Dichloro-p-benzoquinone + FAD + H2O + Cl- (R05449, EC 1.14.14.173). Catalysed by 3,5,6-trichloropyridin-2-ol/2,4,6-trichlorophenol monooxygenase: QRX60_44330.
4-Chlorophenol <=> 4-Chlorocatechol. 4-Chlorophenol + Oxygen + NADPH + H+ <=> 4-Chlorocatechol + NADP+ + H2O (R05441, EC 1.14.13.20). Catalysed by 2,4-dichlorophenol 6-monooxygenase: QRX60_46765.
4-Chlorocatechol <=> 3-Chloro-cis,cis-muconate. 4-Chlorocatechol + Oxygen <=> 3-Chloro-cis,cis-muconate (R04258, EC 1.13.11.1). Catalysed by catechol 1,2-dioxygenase: QRX60_44340, catA.
4-Chlorocatechol <=> 5-Chloro-2-hydroxymuconic semialdehyde. 4-Chlorocatechol + Oxygen <=> 5-Chloro-2-hydroxymuconic semialdehyde (R05406, EC 1.13.11.2). Catalysed by catechol 2,3-dioxygenase: QRX60_28960.
cis-2-Chloro-4-carboxymethylenebut-2-en-1,4-olide <=> 2-Chloromaleylacetate. cis-2-Chloro-4-carboxymethylenebut-2-en-1,4-olide + H2O <=> 2-Chloromaleylacetate (R05511, EC 3.1.1.45). Catalysed by carboxymethylenebutenolidase: QRX60_12615, QRX60_39080.
trans-4-Carboxymethylenebut-2-en-4-olide <=> 2-Maleylacetate. trans-4-Carboxymethylenebut-2-en-4-olide + H2O <=> 2-Maleylacetate (R06838, EC 3.1.1.45). Catalysed by carboxymethylenebutenolidase: QRX60_12615, QRX60_39080.
Urea-1-carboxylate <=> CO2. Urea-1-carboxylate + H2O <=> 2 CO2 + 2 Ammonia (R00005, EC 3.5.1.54). Catalysed by allophanate hydrolase: QRX60_26965.
D-Mannonate <=> 2-Dehydro-3-deoxy-D-gluconate. D-Mannonate <=> 2-Dehydro-3-deoxy-D-gluconate + H2O (R05606, EC 4.2.1.8). Catalysed by mannonate dehydratase: QRX60_43810, QRX60_44135.
Ferulate <=> Feruloyl-CoA. Ferulate + CoA + ATP <=> Feruloyl-CoA + Products of ATP breakdown (R05744, EC 6.2.1.34). Catalysed by trans-feruloyl-CoA synthase: QRX60_32480.
Phenanthrene-3,4-diol <=> 2-Hydroxy-2H-benzo[h]chromene-2-carboxylate. Phenanthrene-3,4-diol + Oxygen <=> 2-Hydroxy-2H-benzo[h]chromene-2-carboxylate (R05650, EC 1.13.11.-). Catalysed by extradiol dioxygenase: QRX60_49290.
(3Z)-4-(2-Carboxyphenyl)-2-oxobut-3-enoate <=> 2-Carboxybenzaldehyde. (3Z)-4-(2-Carboxyphenyl)-2-oxobut-3-enoate + H2O <=> 2-Carboxybenzaldehyde + Pyruvate (R07713, EC 4.1.2.34). Catalysed by 4-(2-carboxyphenyl)-2-oxobut-3-enoate aldolase: QRX60_28955.
Limonene-1,2-epoxide <=> Limonene-1,2-diol. Limonene-1,2-epoxide + H2O <=> Limonene-1,2-diol (R05784, EC 3.3.2.8). Catalysed by limonene-1,2-epoxide hydrolase: QRX60_13775.
2,5-Dichloro-carboxymethylenebut-2-en-4-olide <=> 2,5-Dichloro-4-oxohex-2-enedioate. 2,5-Dichloro-carboxymethylenebut-2-en-4-olide + H2O <=> 2,5-Dichloro-4-oxohex-2-enedioate (R06835, EC 3.1.1.45). Catalysed by carboxymethylenebutenolidase: QRX60_12615, QRX60_39080.
2,5-Dichloro-4-oxohex-2-enedioate <=> 2-Chloro-3-oxoadipate. 2,5-Dichloro-4-oxohex-2-enedioate + 2 NADH + 2 H+ <=> 2-Chloro-3-oxoadipate + Hydrochloric acid + 2 NAD+ (R06848, EC 1.3.1.32). Catalysed by maleylacetate reductase: QRX60_44360.
1-Hydroxymethylnaphthalene <=> 1-Naphthaldehyde. 1-Hydroxymethylnaphthalene + NAD+ <=> 1-Naphthaldehyde + NADH + H+ (R06917, EC 1.1.1.1). Catalysed by S-(hydroxymethyl)glutathione dehydrogenase / alcohol dehydrogenase: QRX60_45420, QRX60_45495; alcohol dehydrogenase, propanol-preferring: QRX60_16755, QRX60_23105, QRX60_41450.
(2-Naphthyl)methanol <=> 2-Naphthaldehyde. (2-Naphthyl)methanol + NAD+ <=> 2-Naphthaldehyde + NADH + H+ (R06927, EC 1.1.1.1). Catalysed by S-(hydroxymethyl)glutathione dehydrogenase / alcohol dehydrogenase: QRX60_45420, QRX60_45495; alcohol dehydrogenase, propanol-preferring: QRX60_16755, QRX60_23105, QRX60_41450.
2-Phenylacetamide <=> Phenylacetic acid. 2-Phenylacetamide + H2O <=> Phenylacetic acid + Ammonia (R02540, EC 3.5.1.4). Catalysed by amidase: QRX60_05170, QRX60_09205, QRX60_18775, QRX60_30635, QRX60_33070, QRX60_42365, QRX60_45880.
alpha-Oxo-benzeneacetic acid <=> Benzaldehyde. alpha-Oxo-benzeneacetic acid <=> Benzaldehyde + CO2 (R01764, EC 4.1.1.7). Catalysed by benzoylformate decarboxylase: mdlC, QRX60_44250.
beta-1,2,3,4,5,6-Hexachlorocyclohexane <=> beta-2,3,4,5,6-Pentachlorocyclohexanol. beta-1,2,3,4,5,6-Hexachlorocyclohexane + H2O <=> beta-2,3,4,5,6-Pentachlorocyclohexanol + Hydrochloric acid (R07669, EC 3.8.1.5). Catalysed by haloalkane dehalogenase: QRX60_10475, QRX60_49005, QRX60_50765.
beta-2,3,4,5,6-Pentachlorocyclohexanol <=> beta-2,3,5,6-Tetrachloro-1,4-cyclohexanediol. beta-2,3,4,5,6-Pentachlorocyclohexanol + H2O <=> beta-2,3,5,6-Tetrachloro-1,4-cyclohexanediol + Hydrochloric acid (R07670, EC 3.8.1.5). Catalysed by haloalkane dehalogenase: QRX60_10475, QRX60_49005, QRX60_50765.
Thiobenzamide <=> Thiobenzamide S-oxide. Thiobenzamide + Oxygen + NADPH + H+ <=> Thiobenzamide S-oxide + NADP+ + H2O (R07836, EC 1.14.13.-). Catalysed by monooxygenase: QRX60_36660, QRX60_46650.
Thiobenzamide S-oxide <=> Thiobenzamide S,S-dioxide. Thiobenzamide S-oxide + NADPH + H+ + Oxygen <=> Thiobenzamide S,S-dioxide + NADP+ + H2O (R07837, EC 1.14.13.-). Catalysed by monooxygenase: QRX60_36660, QRX60_46650.
Benzamide <=> Benzoate. Benzamide + H2O <=> Benzoate + Ammonia (R05590, EC 3.5.1.4). Catalysed by amidase: QRX60_05170, QRX60_09205, QRX60_18775, QRX60_30635, QRX60_33070, QRX60_42365, QRX60_45880.
Trinitrotoluene <=> 4-Hydroxylamino-2,6-dinitrotoluene. Trinitrotoluene + 2 NADPH + 2 H+ <=> 4-Hydroxylamino-2,6-dinitrotoluene + 2 NADP+ + H2O (R08014, EC 1.-.-.-). Catalysed by N-ethylmaleimide reductase: QRX60_06455.
2,4-Diamino-6-nitrotoluene <=> 2,4-Diamino-6-hydroxylaminotoluene (R08034, EC 1.12.99.6, 1.2.7.1). Catalysed by pyruvate ferredoxin oxidoreductase alpha subunit: QRX60_41515; pyruvate ferredoxin oxidoreductase beta subunit: QRX60_41510; pyruvate ferredoxin oxidoreductase gamma subunit: QRX60_41520; hydrogenase large subunit: QRX60_09845, QRX60_41635; hydrogenase small subunit: QRX60_09840, QRX60_41035, QRX60_41640.
Trinitrotoluene <=> 4-Hydroxylamino-2,6-dinitrotoluene. Trinitrotoluene + 2 NADH + 2 H+ <=> 4-Hydroxylamino-2,6-dinitrotoluene + 2 NAD+ + H2O (R08017, EC 1.-.-.-). Catalysed by N-ethylmaleimide reductase: QRX60_06455.
Trinitrotoluene <=> 2-Hydroxylamino-4,6-dinitrotoluene. Trinitrotoluene + 2 NADH + 2 H+ <=> 2-Hydroxylamino-4,6-dinitrotoluene + 2 NAD+ + H2O (R08042, EC 1.-.-.-). Catalysed by N-ethylmaleimide reductase: QRX60_06455.
Links (R)-(+)-Citronellal and Citronellate. (R)-(+)-Citronellal + NAD+ + H2O <=> Citronellate + NADH + H+ (R08087, EC 1.2.1.-). Catalysed by citronellol/citronellal dehydrogenase: QRX60_28320.
Links (S)-(-)-Citronellal and Citronellate. (S)-(-)-Citronellal + NAD+ + H2O <=> Citronellate + NADH + H+ (R08096, EC 1.2.1.-). Catalysed by citronellol/citronellal dehydrogenase: QRX60_28320.
3-Fluorocatechol <=> 2-Fluoro-cis,cis-muconate. 3-Fluorocatechol + Oxygen <=> 2-Fluoro-cis,cis-muconate (R08114, EC 1.13.11.1). Catalysed by catechol 1,2-dioxygenase: QRX60_44340, catA.
5-Fluoromuconolactone <=> 2-Maleylacetate. 5-Fluoromuconolactone + H2O <=> 2-Maleylacetate + Hydrofluoric acid (R08120, EC 3.1.1.45). Catalysed by carboxymethylenebutenolidase: QRX60_12615, QRX60_39080.
4-Fluorocatechol <=> 3-Fluoro-cis,cis-muconate. 4-Fluorocatechol + Oxygen <=> 3-Fluoro-cis,cis-muconate (R08115, EC 1.13.11.1). Catalysed by catechol 1,2-dioxygenase: QRX60_44340, catA.
4-Fluoromuconolactone <=> 2-Maleylacetate. 4-Fluoromuconolactone + H2O <=> 2-Maleylacetate + Hydrofluoric acid (R08121, EC 3.1.1.45). Catalysed by carboxymethylenebutenolidase: QRX60_12615, QRX60_39080.
L-Fucose <=> L-Fucono-1,5-lactone. L-Fucose + NAD+ <=> L-Fucono-1,5-lactone + NADH + H+ (R08926, EC 1.1.1.122). Catalysed by D-threo-aldose 1-dehydrogenase: QRX60_01505.
L-Fucono-1,5-lactone <=> L-Fuconate. L-Fucono-1,5-lactone + H2O <=> L-Fuconate (R10689, EC 3.1.1.120). Catalysed by L-fucono-1,5-lactonase: QRX60_01500.
L-Fuconate <=> 2-Dehydro-3-deoxy-L-fuconate. L-Fuconate <=> 2-Dehydro-3-deoxy-L-fuconate + H2O (R03688, EC 4.2.1.68). Catalysed by L-fuconate dehydratase: QRX60_01540.
Tetrachlorocatechol <=> Tetrachloro-cis,cis-muconate. Tetrachlorocatechol + Oxygen <=> Tetrachloro-cis,cis-muconate (R09134, EC 1.13.11.1). Catalysed by catechol 1,2-dioxygenase: QRX60_44340, catA.
2,3,5-Trichlorodienelactone <=> 2,3,5-Trichloromaleylacetate. 2,3,5-Trichlorodienelactone + H2O <=> 2,3,5-Trichloromaleylacetate (R09136, EC 3.1.1.45). Catalysed by carboxymethylenebutenolidase: QRX60_12615, QRX60_39080.
2,3,5-Trichloromaleylacetate <=> 2,4-Dichloro-3-oxoadipate. 2,3,5-Trichloromaleylacetate + 2 NADH + 2 H+ <=> 2,4-Dichloro-3-oxoadipate + 2 NAD+ + Hydrochloric acid (R09137, EC 1.3.1.32). Catalysed by maleylacetate reductase: QRX60_44360.
2,3,5-Trichloromaleylacetate <=> 2,4-Dichloro-3-oxoadipate. 2,3,5-Trichloromaleylacetate + 2 NADPH + 2 H+ <=> 2,4-Dichloro-3-oxoadipate + 2 NADP+ + Hydrochloric acid (R09138, EC 1.3.1.32). Catalysed by maleylacetate reductase: QRX60_44360.
3-Chloro-2-methyldienelactone <=> 3-Chloro-2-methylmaleylacetate. 3-Chloro-2-methyldienelactone + H2O <=> 3-Chloro-2-methylmaleylacetate (R09220, EC 3.1.1.45). Catalysed by carboxymethylenebutenolidase: QRX60_12615, QRX60_39080.
2-Chloro-5-methyl-cis-dienelactone <=> 2-Chloro-5-methylmaleylacetate. 2-Chloro-5-methyl-cis-dienelactone + H2O <=> 2-Chloro-5-methylmaleylacetate (R09222, EC 3.1.1.45). Catalysed by carboxymethylenebutenolidase: QRX60_12615, QRX60_39080.
2-Chloro-5-methylmaleylacetate <=> 5-Methylmaleylacetate. 2-Chloro-5-methylmaleylacetate + NADH + H+ <=> 5-Methylmaleylacetate + NAD+ + Hydrochloric acid (R09223, EC 1.3.1.32). Catalysed by maleylacetate reductase: QRX60_44360.
5-Methylmaleylacetate <=> 2-Methyl-3-oxoadipate. 5-Methylmaleylacetate + NADH + H+ <=> 2-Methyl-3-oxoadipate + NAD+ (R09224, EC 1.3.1.32). Catalysed by maleylacetate reductase: QRX60_44360.
(4S)-Limonene-1,2-epoxide <=> (1R,2R,4S)-Limonene-1,2-diol. (4S)-Limonene-1,2-epoxide + H2O <=> (1R,2R,4S)-Limonene-1,2-diol (R09387, EC 3.3.2.8). Catalysed by limonene-1,2-epoxide hydrolase: QRX60_13775.
1D-chiro-Inositol <=> 1-Keto-D-chiro-inositol. 1D-chiro-Inositol + NAD+ <=> 1-Keto-D-chiro-inositol + NADH + H+ (R09951, EC 1.1.1.369). Catalysed by myo-inositol 2-dehydrogenase / D-chiro-inositol 1-dehydrogenase: QRX60_01255.
5alpha-Androstane-3,17-dione <=> Androstenedione. 5alpha-Androstane-3,17-dione + Acceptor <=> Androstenedione + Reduced acceptor (R01834, EC 1.3.99.5). Catalysed by 3-oxo-5alpha-steroid 4-dehydrogenase: QRX60_26335.
5-Androstene-3,17-dione <=> Androstenedione (R09955, EC 5.3.3.1). Catalysed by steroid Delta-isomerase: QRX60_50785.
Links beta-Citronellol and (R)-(+)-Citronellal. beta-Citronellol + NAD+ <=> (R)-(+)-Citronellal + NADH + H+ (R10125, EC 1.1.1.-). Catalysed by citronellol/citronellal dehydrogenase: QRX60_28320.
Links (-)-Citronellol and (S)-(-)-Citronellal. (-)-Citronellol + NAD+ <=> (S)-(-)-Citronellal + NADH + H+ (R10126, EC 1.1.1.-). Catalysed by citronellol/citronellal dehydrogenase: QRX60_28320.
Methanesulfonic acid <=> Sulfite. Methanesulfonic acid + Reduced FMN + Oxygen <=> FMN + Sulfite + H2O + Formaldehyde (R10206, EC 1.14.14.34, 1.14.14.5). Catalysed by FMN reductase: QRX60_04735, QRX60_14180; alkanesulfonate monooxygenase: QRX60_12905, QRX60_39150.
2-Furoate <=> 2-Furoyl-CoA. ATP + 2-Furoate + CoA <=> AMP + Diphosphate + 2-Furoyl-CoA (R02986, EC 6.2.1.31). Catalysed by 2-furoate---CoA ligase: QRX60_28805.
2-Furoyl-CoA <=> S-(5-Hydroxy-2-furoyl)-CoA. 2-Furoyl-CoA + Acceptor + H2O <=> S-(5-Hydroxy-2-furoyl)-CoA + Reduced acceptor (R02987, EC 1.3.99.8). Catalysed by 2-furoyl-CoA dehydrogenase large subunit: QRX60_28810; 2-furoyl-CoA dehydrogenase FAD binding subunit: QRX60_28820.
2-Oxoglutaryl-CoA <=> 2-Oxoglutarate. 2-Oxoglutaryl-CoA + H2O <=> 2-Oxoglutarate + CoA (R10210). Catalysed by 2-oxoglutaroyl-CoA hydrolase: QRX60_28815.
2,5-Furandicarboxylate <=> 2-Furoate. 2,5-Furandicarboxylate <=> 2-Furoate + CO2 (R10213). Catalysed by 2,5-furandicarboxylate decarboxylase 1: QRX60_49270.
3,24-Dioxocholest-4-en-26-oyl-CoA <=> 3-Oxochol-4-en-24-oyl-CoA. 3,24-Dioxocholest-4-en-26-oyl-CoA + CoA <=> 3-Oxochol-4-en-24-oyl-CoA + Propanoyl-CoA (R13467, EC 2.3.1.16). Catalysed by acetyl-CoA acyltransferase: QRX60_26505, QRX60_26950, QRX60_34255, QRX60_37475.
3-Oxochol-4-en-24-oyl-CoA <=> 3-Oxochol-4,22-dien-24-oyl-CoA. 3-Oxochol-4-en-24-oyl-CoA + Acceptor <=> 3-Oxochol-4,22-dien-24-oyl-CoA + Reduced acceptor (R13468, EC 1.3.99.-). Catalysed by 3-oxochol-4-en-24-oyl-CoA dehydrogenase: QRX60_26240.
(22S)-Hydroxy-3-oxochol-4-en-24-oyl-CoA <=> 3,22-Dioxochol-4-en-24-oyl-CoA. (22S)-Hydroxy-3-oxochol-4-en-24-oyl-CoA + NAD+ <=> 3,22-Dioxochol-4-en-24-oyl-CoA + NADH + H+ (R13470, EC 1.1.1.-). Catalysed by (22S)-hydroxy-3-oxochol-4-en-24-oyl-CoA dehydrogenase: QRX60_25845.
3,22-Dioxochol-4-en-24-oyl-CoA <=> 3-Oxopregnene-20-carboxyl-CoA. 3,22-Dioxochol-4-en-24-oyl-CoA + CoA <=> 3-Oxopregnene-20-carboxyl-CoA + Acetyl-CoA (R13471, EC 2.3.1.16). Catalysed by acetyl-CoA acyltransferase: QRX60_26505, QRX60_26950, QRX60_34255, QRX60_37475.
3-Oxo-4,17-pregnadiene-20-carboxyl-CoA <=> 17-Hydroxy-3-oxo-4-pregnene-20-carboxyl-CoA. 3-Oxo-4,17-pregnadiene-20-carboxyl-CoA + H2O <=> 17-Hydroxy-3-oxo-4-pregnene-20-carboxyl-CoA (R13473, EC 4.2.1.-). Catalysed by 3-oxo-4,17-pregnadiene-20-carboxyl-CoA hydratase alpha subunit: QRX60_26285; 3-oxo-4,17-pregnadiene-20-carboxyl-CoA hydratase beta subunit: QRX60_26290.
17-Hydroxy-3-oxo-4-pregnene-20-carboxyl-CoA <=> Androstenedione. 17-Hydroxy-3-oxo-4-pregnene-20-carboxyl-CoA <=> Androstenedione + Propanoyl-CoA (R13474, EC 4.1.3.-). Catalysed by 17-hydroxy-3-oxo-4-pregnene-20-carboxyl-CoA lyase: QRX60_26295.
(2E)-3-[(3aS,4S,5R,7aS)-5-Hydroxy-7a-methyl-1-oxooctahydro-1H-inden-4-yl]prop-2-enoyl-CoA <=> 3-[(3aS,4S,5R,7aS)-5-Hydroxy-7a-methyl-1-oxooctahydro-1H-inden-4-yl]-3-hydroxypropanoyl-CoA. (2E)-3-[(3aS,4S,5R,7aS)-5-Hydroxy-7a-methyl-1-oxooctahydro-1H-inden-4-yl]prop-2-enoyl-CoA + H2O <=> 3-[(3aS,4S,5R,7aS)-5-Hydroxy-7a-methyl-1-oxooctahydro-1H-inden-4-yl]-3-hydroxypropanoyl-CoA (R13477, EC 4.2.1.-). Catalysed by enoyl-CoA hydratase: QRX60_31825.
3-[(3aS,4S,5R,7aS)-5-Hydroxy-7a-methyl-1-oxooctahydro-1H-inden-4-yl]-3-oxopropanoyl-CoA <=> (3aS,4S,5R,7aS)-5-Hydroxy-7a-methyl-1-oxooctahydro-1H-indene-4-carboxyl-CoA + Acetyl-CoA. 3-[(3aS,4S,5R,7aS)-5-Hydroxy-7a-methyl-1-oxooctahydro-1H-inden-4-yl]-3-oxopropanoyl-CoA + CoA <=> (3aS,4S,5R,7aS)-5-Hydroxy-7a-methyl-1-oxooctahydro-1H-indene-4-carboxyl-CoA + Acetyl-CoA (R13479, EC 2.3.1.16). Catalysed by acetyl-CoA acyltransferase: QRX60_26505, QRX60_26950, QRX60_34255, QRX60_37475.
(3aS,4S,5R,7aS)-5-Hydroxy-7a-methyl-1-oxooctahydro-1H-indene-4-carboxyl-CoA <=> (7aS)-7a-Methyl-1,5-dioxo-2,3,5,6,7,7a-hexahydro-1H-indene-4-carboxyl-CoA (R13480). Catalysed by hydroxylacyl dehydrogenase: QRX60_34260; acyl-CoA dehydrogenase: QRX60_34245.
(3R)-2-(2-carboxyethyl)-3-methyl-6-oxocyclohex-1-ene-1-carboxyl-CoA <=> 9-Carboxy-6-methyl-3,7-dioxononanoyl-CoA. (3R)-2-(2-carboxyethyl)-3-methyl-6-oxocyclohex-1-ene-1-carboxyl-CoA + H2O <=> 9-Carboxy-6-methyl-3,7-dioxononanoyl-CoA (R13482, EC 4.1.-.-). Catalysed by COCHEA-CoA hydrolase alpha subunit: QRX60_34235; COCHEA-CoA hydrolase beta subunit: QRX60_34240.
9-Carboxy-6-methyl-3,7-dioxononanoyl-CoA <=> 7-Carboxy-4-methyl-5-oxoheptanoyl-CoA. 9-Carboxy-6-methyl-3,7-dioxononanoyl-CoA + CoA <=> 7-Carboxy-4-methyl-5-oxoheptanoyl-CoA + Acetyl-CoA (R13483, EC 2.3.1.16). Catalysed by acetyl-CoA acyltransferase: QRX60_26505, QRX60_26950, QRX60_34255, QRX60_37475.
4-Nitrobenzoate <=> 4-Hydroxylaminobenzoate. 4-Nitrobenzoate + 2 NADPH + 2 H+ <=> 4-Hydroxylaminobenzoate + 2 NADP+ + H2O (R13557, EC 1.7.1.-). Catalysed by 4-nitrobenzoate reductase: QRX60_33900.
4-Hydroxylaminobenzoate <=> 3,4-Dihydroxybenzoate. 4-Hydroxylaminobenzoate + H2O <=> 3,4-Dihydroxybenzoate + Ammonia (R13558, EC 4.3.3.-). Catalysed by 4-hydroxylaminobenzoate lyase: QRX60_33895.
Guanidine <=> Carboxyguanidine. ATP + Guanidine + HCO3- <=> ADP + Orthophosphate + Carboxyguanidine (R13626, EC 6.3.4.26). Catalysed by urea/guanidine carboxylase: uca (QRX60_26970).
Carboxyguanidine <=> Urea-1-carboxylate. Carboxyguanidine + H2O <=> Urea-1-carboxylate + Ammonia (R13628, EC 3.5.1.140). Catalysed by carboxyguanidine deiminase: QRX60_26980; carboxyguanidine deiminase: QRX60_26975.

Other genes on the map
QRX60_26120: CaiB/BaiF CoA-transferase family protein [K01796; EC 5.1.99.4]
QRX60_45340: CaiB/BaiF CoA-transferase family protein [K01796; EC 5.1.99.4]
sfnG (QRX60_05435): dimethyl sulfone monooxygenase SfnG [K17228; EC 1.14.14.35]
QRX60_26275: acyl-CoA dehydrogenase family protein [K22821; EC 1.3.99.-]
QRX60_26280: acyl-CoA dehydrogenase family protein [K22822; EC 1.3.99.-]
QRX60_26310: MaoC/PaaZ C-terminal domain-containing protein [K28218; EC 4.2.1.-]
QRX60_34290: acyl-CoA dehydrogenase family protein [K28221; EC 1.3.99.-]
QRX60_34265: acyl-CoA dehydrogenase family protein [K28222; EC 1.3.99.-]
QRX60_34225: SDR family oxidoreductase [K28225; EC 1.1.-.-]
QRX60_34230: enoyl-CoA hydratase family protein [K28227; EC 4.1.-.-]
QRX60_34280: acyl-CoA dehydrogenase family protein [K28230; EC 1.3.99.-]
QRX60_34285: acyl-CoA dehydrogenase family protein [K28231; EC 1.3.99.-]
QRX60_34275: enoyl-CoA hydratase [K28232; EC 4.2.1.-]

Modules complete in this genome
Ectoine biosynthesis, aspartate => ectoine (M00033)
Pentose phosphate pathway (Pentose phosphate cycle) (M00004)
Pentose phosphate pathway, oxidative phase, glucose-6P => ribulose-5P (M00006)
Pentose phosphate pathway, non-oxidative phase, fructose-6P => ribose-5P (M00007)
Entner-Doudoroff pathway, glucose-6P => glyceraldehyde-3P + pyruvate (M00008)
Assimilatory sulfate reduction, sulfate => H2S (M00176)
Trans-cinnamate degradation, trans-cinnamate => acetyl-CoA (M00545)
Dissimilatory nitrate reduction, nitrate => ammonia (M00530)
